One subsystem of Path2Models BMID000000141895, a genome-scale metabolic model of Acinetobacter baumannii (strain 1656-2): 43 reactions and 20 genes.
The model assigns no subsystems; reactions are grouped by the KEGG pathway of their KEGG reaction, so a group may be only a fragment of its pathway. Arrows are two-way because the pipeline did not curate directions.

- H(+) + NADH(2-) + (2E)-Octadecenoyl-[acp] <=> Octadecanoyl-[acyl-carrier protein] + NAD(+) in the intracellular. R07765 (EC 1.3.1.93), encoded by ABK1_0577.
- Oleoyl-[acyl-carrier protein] + 2 H2O + an oxidized electron acceptor <=> Octadecanoyl-[acyl-carrier protein] + AH2 + dioxygen in the intracellular. Acyl-[acyl-carrier-protein],hydrogen-donor:oxygen oxidoreductase (EC 1.14.19.2), encoded by ABK1_3182.
- H(+) + NADH(2-) + trans-Hexadec-2-enoyl-[acp] <=> NAD(+) + palmitoyl-[acyl-carrier protein] in the intracellular. Hexadecanoyl-[acyl-carrier protein]:malonyl-CoA C-acyltransferase(decarboxylating, oxoacyl- and enoyl-reducing) (EC 1.3.1.9, 2.3.1.86), encoded by ABK1_0577.
- CO(2) + 3-Oxostearoyl-[acp] + holo-[acyl-carrier protein] <=> carboxyacetyl-[acyl-carrier protein] + palmitoyl-[acyl-carrier protein] in the intracellular. R07762 (EC 2.3.1.179, 2.3.1.199, 2.3.1.41), encoded by ABK1_0568 or ABK1_0120 or ABK1_0565 or ABK1_0851.
- H(+) + trans-Hexadec-2-enoyl-[acp] + NADPH <=> NADP(+) + palmitoyl-[acyl-carrier protein] in the intracellular. Hexadecanoyl-[acyl-carrier protein:malonyl-CoA C-acyltransferase(decarboxylating, oxoacyl- and enoyl-reducing and thioester-hydrolysing) (EC 1.3.1.10, 2.3.1.85), encoded by ABK1_0577.
- H(+) + 3-Oxostearoyl-[acp] + NADPH <=> 3-Hydroxyoctadecanoyl-[acp] + NADP(+) in the intracellular. R07763 (EC 1.1.1.100), encoded by ABK1_0567 or ABK1_0815 or ABK1_1480 or ABK1_1901 or ABK1_2438.
- H2O + (2E)-Octadecenoyl-[acp] <=> 3-Hydroxyoctadecanoyl-[acp] in the intracellular. R07764 (EC 4.2.1.134), encoded by ABK1_2553.
- H(+) + 3-oxopalmitoyl-[acyl-carrier protein] + NADPH <=> (3R)-3-Hydroxypalmitoyl-[acyl-carrier protein] + NADP(+) in the intracellular. (3R)-3-Hydroxypalmitoyl-[acyl-carrier-protein]:NADP+ oxidoreductase (EC 1.1.1.100, 2.3.1.85, 2.3.1.86), encoded by ABK1_0567 or ABK1_0815 or ABK1_1480 or ABK1_1901 or ABK1_2438.
- H2O + trans-Hexadec-2-enoyl-[acp] <=> (3R)-3-Hydroxypalmitoyl-[acyl-carrier protein] in the intracellular. (3R)-3-Hydroxypalmitoyl-[acyl-carrier-protein] hydro-lyase (EC 2.3.1.85, 2.3.1.86, 4.2.1.59, 4.2.1.61), encoded by ABK1_2553.
- H(+) + 3-Oxotetradecanoyl-[acp] + NADPH <=> (3R)-3-Hydroxytetradecanoyl-[acyl-carrier protein] + NADP(+) in the intracellular. (3R)-3-Hydroxytetradecanoyl-[acyl-carrier-protein]:NADP+ oxidoreductase (EC 1.1.1.100, 2.3.1.85, 2.3.1.86), encoded by ABK1_0567 or ABK1_0815 or ABK1_1480 or ABK1_1901 or ABK1_2438.
- H2O + trans-Tetradec-2-enoyl-[acp] <=> (3R)-3-Hydroxytetradecanoyl-[acyl-carrier protein] in the intracellular. (3R)-3-Hydroxypalmitoyl-[acyl-carrier-protein] hydro-lyase (EC 2.3.1.85, 2.3.1.86, 4.2.1.59, 4.2.1.61), encoded by ABK1_2553.
- H(+) + 3-Oxododecanoyl-[acp] + NADPH <=> (R)-3-Hydroxydodecanoyl-[acp] + NADP(+) in the intracellular. (3R)-3-Hydroxydodecanoyl-[acyl-carrier-protein]:NADP+ oxidoreductase (EC 1.1.1.100, 2.3.1.85, 2.3.1.86), encoded by ABK1_0567 or ABK1_0815 or ABK1_1480 or ABK1_1901 or ABK1_2438.
- H2O + trans-Dodec-2-enoyl-[acp] <=> (R)-3-Hydroxydodecanoyl-[acp] in the intracellular. (3R)-3-Hydroxybutanoyl-[acyl-carrier-protein] hydro-lyase (EC 2.3.1.85, 2.3.1.86, 4.2.1.58, 4.2.1.59, 4.2.1.60, 4.2.1.61), encoded by ABK1_2553.
- H(+) + 3-Oxodecanoyl-[acp] + NADPH <=> (3R)-3-Hydroxydecanoyl-[acyl-carrier protein] + NADP(+) in the intracellular. (3R)-3-Hydroxydecanoyl-[acyl-carrier-protein]:NADP+ oxidoreductase (EC 1.1.1.100, 2.3.1.85, 2.3.1.86), encoded by ABK1_0567 or ABK1_0815 or ABK1_1480 or ABK1_1901 or ABK1_2438.
- H2O + trans-Dec-2-enoyl-[acp] <=> (3R)-3-Hydroxydecanoyl-[acyl-carrier protein] in the intracellular. (3R)-3-Hydroxybutanoyl-[acyl-carrier-protein] hydro-lyase (EC 2.3.1.85, 2.3.1.86, 4.2.1.58, 4.2.1.59, 4.2.1.60, 4.2.1.61), encoded by ABK1_2553.
- H(+) + 3-Oxooctanoyl-[acp] + NADPH <=> (3R)-3-Hydroxyoctanoyl-[acyl-carrier protein] + NADP(+) in the intracellular. (3R)-3-Hydroxyoctanoyl-[acyl-carrier-protein]:NADP+ oxidoreductase (EC 1.1.1.100, 2.3.1.85, 2.3.1.86), encoded by ABK1_0567 or ABK1_0815 or ABK1_1480 or ABK1_1901 or ABK1_2438.
- H2O + trans-Oct-2-enoyl-[acp] <=> (3R)-3-Hydroxyoctanoyl-[acyl-carrier protein] in the intracellular. (3R)-3-Hydroxybutanoyl-[acyl-carrier-protein] hydro-lyase (EC 2.3.1.85, 2.3.1.86, 4.2.1.58, 4.2.1.59, 4.2.1.61), encoded by ABK1_2553.
- H(+) + 3-Oxohexanoyl-[acp] + NADPH <=> (R)-3-Hydroxyhexanoyl-[acp] + NADP(+) in the intracellular. (3R)-3-Hydroxyhexanoyl-[acyl-carrier-protein]:NADP+ oxidoreductase (EC 1.1.1.100, 2.3.1.85, 2.3.1.86), encoded by ABK1_0567 or ABK1_0815 or ABK1_1480 or ABK1_1901 or ABK1_2438.
- H2O + trans-Hex-2-enoyl-[acp] <=> (R)-3-Hydroxyhexanoyl-[acp] in the intracellular. (3R)-3-Hydroxybutanoyl-[acyl-carrier-protein] hydro-lyase (EC 2.3.1.85, 2.3.1.86, 4.2.1.58, 4.2.1.59), encoded by ABK1_2553.
- H(+) + acetoacetyl-[acyl-carrier protein] + NADPH <=> NADP(+) + (3R)-3-Hydroxybutanoyl-[acyl-carrier protein] in the intracellular. (3R)-3-Hydroxybutanoyl-[acyl-carrier protein]:NADP+ oxidoreductase (EC 1.1.1.100, 2.3.1.85, 2.3.1.86), encoded by ABK1_0567 or ABK1_0815 or ABK1_1480 or ABK1_1901 or ABK1_2438.
- H2O + But-2-enoyl-[acyl-carrier protein] <=> (3R)-3-Hydroxybutanoyl-[acyl-carrier protein] in the intracellular. (3R)-3-Hydroxybutanoyl-[acyl-carrier-protein] hydro-lyase (EC 4.2.1.58, 4.2.1.59), encoded by ABK1_2553.
- H(+) + trans-Tetradec-2-enoyl-[acp] + NADPH <=> NADP(+) + myristoyl-[acyl-carrier protein] in the intracellular. Tetradecanoyl-[acyl-carrier protein]:malonyl-CoA C-acyltransferase(decarboxylating, oxoacyl- and enoyl-reducing and thioester-hydrolysing) (EC 1.3.1.10, 2.3.1.85), encoded by ABK1_0577.
- CO(2) + 3-oxopalmitoyl-[acyl-carrier protein] + holo-[acyl-carrier protein] <=> carboxyacetyl-[acyl-carrier protein] + myristoyl-[acyl-carrier protein] in the intracellular. Tetradecanoyl-[acyl-carrier protein]:malonyl-[acyl-carrier-protein] C-acyltransferase (decarboxylating) (EC 2.3.1.179, 2.3.1.180, 2.3.1.41, 2.3.1.85, 2.3.1.86), encoded by ABK1_0568 or ABK1_0120 or ABK1_0565 or ABK1_0851.
- CO(2) + 3-Oxotetradecanoyl-[acp] + holo-[acyl-carrier protein] <=> carboxyacetyl-[acyl-carrier protein] + a dodecanoyl-[acp] in the intracellular. dodecanoyl-[acyl-carrier-protein]:malonyl-[acyl-carrier-protein] C-acyltransferase (decarboxylating) (EC 2.3.1.179, 2.3.1.180, 2.3.1.41, 2.3.1.85, 2.3.1.86), encoded by ABK1_0568 or ABK1_0120 or ABK1_0565 or ABK1_0851.
- H(+) + NADH(2-) + trans-Dodec-2-enoyl-[acp] <=> a dodecanoyl-[acp] + NAD(+) in the intracellular. Dodecanoyl-[acyl-carrier protein]:malonyl-CoA C-acyltransferase(decarboxylating, oxoacyl- and enoyl-reducing) (EC 1.3.1.9, 2.3.1.86), encoded by ABK1_0577.
- H(+) + trans-Dodec-2-enoyl-[acp] + NADPH <=> NADP(+) + a dodecanoyl-[acp] in the intracellular. Dodecanoyl-[acyl-carrier protein]: malonyl-CoA C-acyltransferase(decarboxylating, oxoacyl- and enoyl-reducing and thioester-hydrolysing) (EC 1.3.1.10, 2.3.1.85), encoded by ABK1_0577.
- H(+) + trans-Dec-2-enoyl-[acp] + NADPH <=> decanoyl-[acyl-carrier protein] + NADP(+) in the intracellular. Decanoyl-[acyl-carrier protein]:malonyl-CoA C-acyltransferase(decarboxylating, oxoacyl- and enoyl-reducing and thioester-hydrolysing) (EC 1.3.1.10, 2.3.1.85), encoded by ABK1_0577.
- CO(2) + 3-Oxododecanoyl-[acp] + holo-[acyl-carrier protein] <=> decanoyl-[acyl-carrier protein] + carboxyacetyl-[acyl-carrier protein] in the intracellular. Decanoyl-[acyl-carrier protein]:malonyl-[acyl-carrier-protein] C-acyltransferase (decarboxylating) (EC 2.3.1.179, 2.3.1.180, 2.3.1.41, 2.3.1.85, 2.3.1.86), encoded by ABK1_0568 or ABK1_0120 or ABK1_0565 or ABK1_0851.
- H(+) + NADH(2-) + trans-Dec-2-enoyl-[acp] <=> decanoyl-[acyl-carrier protein] + NAD(+) in the intracellular. Decanoyl-[acyl-carrier protein]:malonyl-CoA C-acyltransferase(decarboxylating, oxoacyl- and enoyl-reducing) (EC 1.3.1.9, 2.3.1.86), encoded by ABK1_0577.
- H(+) + NADH(2-) + trans-Tetradec-2-enoyl-[acp] <=> myristoyl-[acyl-carrier protein] + NAD(+) in the intracellular. Tetradecanoyl-[acyl-carrier protein]:malonyl-CoA C-acyltransferase(decarboxylating, oxoacyl- and enoyl-reducing) (EC 1.3.1.9, 2.3.1.86), encoded by ABK1_0577.
- H(+) + NADH(2-) + trans-Oct-2-enoyl-[acp] <=> NAD(+) + octanoyl-[acyl-carrier protein] in the intracellular. Octanoyl-[acyl-carrier protein]:malonyl-CoA C-acyltransferase(decarboxylating, oxoacyl- and enoyl-reducing) (EC 1.3.1.9, 2.3.1.86), encoded by ABK1_0577.
- H(+) + NADH(2-) + trans-Hex-2-enoyl-[acp] <=> Hexanoyl-[acp] + NAD(+) in the intracellular. Hexanoyl-[acyl-carrier protein]:malonyl-CoA C-acyltransferase(decarboxylating, oxoacyl- and enoyl-reducing) (EC 1.3.1.9, 2.3.1.86), encoded by ABK1_0577.
- CO(2) + 3-Oxooctanoyl-[acp] + holo-[acyl-carrier protein] <=> carboxyacetyl-[acyl-carrier protein] + Hexanoyl-[acp] in the intracellular. hexanoyl-[acyl-carrier protein]:malonyl-[acyl-carrier-protein] C-acyltransferase (decarboxylating) (EC 2.3.1.179, 2.3.1.180, 2.3.1.41, 2.3.1.85, 2.3.1.86), encoded by ABK1_0568 or ABK1_0120 or ABK1_0565 or ABK1_0851.
- H(+) + trans-Hex-2-enoyl-[acp] + NADPH <=> Hexanoyl-[acp] + NADP(+) in the intracellular. Hexanoyl-[acyl-carrier protein]:oxoacyl- and enoyl-reducing and thioester-hydrolysing) (EC 1.3.1.10, 2.3.1.85), encoded by ABK1_0577.
- H(+) + trans-Oct-2-enoyl-[acp] + NADPH <=> NADP(+) + octanoyl-[acyl-carrier protein] in the intracellular. Octanoyl-[acyl-carrier protein]:malonyl-CoA C-acyltransferase(decarboxylating, oxoacyl- and enoyl-reducing and thioester-hydrolysing) (EC 1.3.1.10, 2.3.1.85), encoded by ABK1_0577.
- H(+) + But-2-enoyl-[acyl-carrier protein] + NADPH <=> Butyryl-[acp] + NADP(+) in the intracellular. Butyryl-[acyl-carrier protein]:malonyl-CoA C-acyltransferase(decarboxylating, oxoacyl- and enoyl-reducing and thioester-hydrolysing) (EC 1.3.1.10), encoded by ABK1_0577.
- CO(2) + 3-Oxohexanoyl-[acp] + holo-[acyl-carrier protein] <=> carboxyacetyl-[acyl-carrier protein] + Butyryl-[acp] in the intracellular. butyryl-[acyl-carrier protein]:malonyl-[acyl-carrier-protein] C-acyltransferase (decarboxylating) (EC 2.3.1.179, 2.3.1.180, 2.3.1.41, 2.3.1.85, 2.3.1.86), encoded by ABK1_0568 or ABK1_0120 or ABK1_0565 or ABK1_0851.
- H(+) + NADH(2-) + But-2-enoyl-[acyl-carrier protein] <=> Butyryl-[acp] + NAD(+) in the intracellular. Butyryl-[acyl-carrier protein]:malonyl-CoA C-acyltransferase(decarboxylating, oxoacyl- and enoyl-reducing) (EC 1.3.1.9, 2.3.1.86), encoded by ABK1_0577.
- CO(2) + 3-Oxodecanoyl-[acp] + holo-[acyl-carrier protein] <=> carboxyacetyl-[acyl-carrier protein] + octanoyl-[acyl-carrier protein] in the intracellular. Octanoyl-[acyl-carrier protein]:malonyl-[acyl-carrier-protein] C-acyltransferase (decarboxylating) (EC 2.3.1.179, 2.3.1.180, 2.3.1.41, 2.3.1.85, 2.3.1.86), encoded by ABK1_0568 or ABK1_0120 or ABK1_0565 or ABK1_0851.
- CoA + carboxyacetyl-[acyl-carrier protein] <=> malonyl-CoA(5-) + holo-[acyl-carrier protein] in the intracellular. Malonyl-CoA:[acyl-carrier-protein] S-malonyltransferase (EC 2.3.1.0, 2.3.1.39, 2.3.1.85, 2.3.1.86), encoded by ABK1_0814 or ABK1_1920.
- acetyl-[acyl-carrier protein] + carboxyacetyl-[acyl-carrier protein] <=> acetoacetyl-[acyl-carrier protein] + CO(2) + holo-[acyl-carrier protein] in the intracellular. Acyl-[acyl-carrier-protein]:malonyl-[acyl-carrier-protein] C-acyltransferase (decarboxylating) (EC 2.3.1.179, 2.3.1.180, 2.3.1.41, 2.3.1.85, 2.3.1.86), encoded by ABK1_0120 or ABK1_0565 or ABK1_0851 or ABK1_0568.
- H(+) + malonyl-CoA(5-) + ADP + phosphate <=> acetyl-CoA(4-) + ATP + bicarbonate in the intracellular. Acetyl-CoA:carbon-dioxide ligase (ADP-forming) (EC 6.4.1.2), encoded by ABK1_0648 or ABK1_2600 or ABK1_2601 or ABK1_3169 or ABK1_1719.
- diphosphate(3-) + AMP + palmitoyl-CoA <=> palmitate + CoA + ATP in the intracellular. Palmitate:CoA ligase (AMP-forming) (EC 6.2.1.12, 6.2.1.3), encoded by ABK1_0224.

Genes: ABK1_0577, ABK1_2553, ABK1_0568, ABK1_0120, ABK1_0565, ABK1_0851, ABK1_0567, ABK1_0815, ABK1_1480, ABK1_1901, ABK1_2438, ABK1_0814, ABK1_1920, ABK1_0224, ABK1_0648, ABK1_2600, ABK1_2601, ABK1_3169, ABK1_1719, ABK1_3182

Subsystem: Fatty acid biosynthesis